Vancomycin resistance - Streptomyces noursei NK660
KEGG pathway salu01502
Organism: Streptomyces noursei NK660 (Prokaryotes > Bacteria > Actinomycetota > Streptomyces)
Derived from the reference map by orthology, which does not show that the pathway is active here.
Class: Human Diseases > Drug resistance: antimicrobial

Genes
  DC74_6104: D-alanyl-D-alanine dipeptidase [K08641; EC 3.4.13.22]
  DC74_1682: hypothetical protein [K08641; EC 3.4.13.22]
  DC74_469: D-alanine--D-alanine ligase [K01921; EC 6.3.2.4]
  DC74_901: D-alanine--D-alanine ligase [K01921; EC 6.3.2.4]
  DC74_5690: D-alanyl-alanine synthetase A [K01921; EC 6.3.2.4]
  DC74_3784: alanine racemase [K01775; EC 5.1.1.1]
  DC74_2568: UDP-N-acetylmuramoyl-tripeptide--D-alan yl-D-alanineligase [K01929; EC 6.3.2.10]
  DC74_2567: phospho-N-acetylmuramoyl-pentapeptide-transferase [K01000; EC 2.7.8.13]
  DC74_2564: undecaprenyldiphospho-muramoylpentapeptide beta-N-acetylglucosaminyltransferase [K02563; EC 2.4.1.227]
  DC74_5548: undecaprenyldiphospho-muramoylpentapeptide beta-N-acetylglucosaminyltransferase [K02563; EC 2.4.1.227]
  DC74_592: putative UDP-N-acetylglucosamine--N-acetylmuramyl-(pentapeptide) pyrophosphoryl-undecaprenol N-acetylglucosamine transferase [K02563; EC 2.4.1.227]
  DC74_2730: hypothetical protein [K18353]
